One subsystem of genome-scale metabolic model for Pseudomonas aeruginosa PAO1 (medeirosfilho1/Integration-paeruginosa), a genome-scale metabolic model of Pseudomonas aeruginosa PAO1: 87 reactions and 54 genes (part 12 of 17).

79. 7E-Tetradecenoyl-CoA degradation via beta oxidation
   2 H2O + 2 NAD + 2 CoA + 2 FAD + Tetradecanoyl-7-enoyl-CoA → 2 NADH + 2 Acetyl-CoA + 2 H+ + 2 FADH2 + Cis-3-Enoyl-decanoyl-CoA  (cytosol)
   Genes: (PA0879 and PA1737 and PA2940) or (PA0879 and PA1737 and foaB [PA3013]) or (PA0879 and PA1737 and PA3454) or (PA0879 and PA2940 and faoA [PA3014]) or (PA0879 and foaB [PA3013] and faoA [PA3014]) or (PA0879 and faoA [PA3014] and PA3454) or (PA1187 and PA1737 and PA2940) or (PA1187 and PA1737 and foaB [PA3013]) or (PA1187 and PA1737 and PA3454) or (PA1187 and PA2940 and faoA [PA3014]) or (PA1187 and foaB [PA3013] and faoA [PA3014]) or (PA1187 and faoA [PA3014] and PA3454) or (PA1535 and PA1737 and PA2940) or (PA1535 and PA1737 and foaB [PA3013]) or (PA1535 and PA1737 and PA3454) or (PA1535 and PA2940 and faoA [PA3014]) or (PA1535 and foaB [PA3013] and faoA [PA3014]) or (PA1535 and faoA [PA3014] and PA3454) or (PA1737 and PA2550 and PA2940) or (PA1737 and PA2550 and foaB [PA3013]) or (PA1737 and PA2550 and PA3454) or (PA1737 and PA2815 and PA2940) or (PA1737 and PA2815 and foaB [PA3013]) or (PA1737 and PA2815 and PA3454) or (PA1737 and PA2940 and PA4435) or (PA1737 and PA2940 and PA4994) or (PA1737 and foaB [PA3013] and PA4435) or (PA1737 and foaB [PA3013] and PA4994) or (PA1737 and PA3454 and PA4435) or (PA1737 and PA3454 and PA4994) or (PA2550 and PA2940 and faoA [PA3014]) or (PA2550 and foaB [PA3013] and faoA [PA3014]) or (PA2550 and faoA [PA3014] and PA3454) or (PA2815 and PA2940 and faoA [PA3014]) or (PA2815 and foaB [PA3013] and faoA [PA3014]) or (PA2815 and faoA [PA3014] and PA3454) or (PA2940 and faoA [PA3014] and PA4435) or (PA2940 and faoA [PA3014] and PA4994) or (foaB [PA3013] and faoA [PA3014] and PA4435) or (foaB [PA3013] and faoA [PA3014] and PA4994) or (faoA [PA3014] and PA3454 and PA4435) or (faoA [PA3014] and PA3454 and PA4994) or PA0744 and (PA0879 and PA1737 and PA2940) or PA0744 and (PA0879 and PA1737 and foaB [PA3013]) or PA0744 and (PA0879 and PA1737 and PA3454) or PA0744 and (PA0879 and PA2940 and faoA [PA3014]) or (PA0744 and PA0879 and PA2940 and PA5188) or PA0744 and (PA0879 and foaB [PA3013] and faoA [PA3014]) or (PA0744 and PA0879 and foaB [PA3013] and PA5188) or PA0744 and (PA0879 and faoA [PA3014] and PA3454) or (PA0744 and PA0879 and PA3454 and PA5188) or PA0744 and (PA1187 and PA1737 and PA2940) or PA0744 and (PA1187 and PA1737 and foaB [PA3013]) or PA0744 and (PA1187 and PA1737 and PA3454) or PA0744 and (PA1187 and PA2940 and faoA [PA3014]) or (PA0744 and PA1187 and PA2940 and PA5188) or PA0744 and (PA1187 and foaB [PA3013] and faoA [PA3014]) or (PA0744 and PA1187 and foaB [PA3013] and PA5188) or PA0744 and (PA1187 and faoA [PA3014] and PA3454) or (PA0744 and PA1187 and PA3454 and PA5188) or PA0744 and (PA1535 and PA1737 and PA2940) or PA0744 and (PA1535 and PA1737 and foaB [PA3013]) or PA0744 and (PA1535 and PA1737 and PA3454) or PA0744 and (PA1535 and PA2940 and faoA [PA3014]) or (PA0744 and PA1535 and PA2940 and PA5188) or PA0744 and (PA1535 and foaB [PA3013] and faoA [PA3014]) or (PA0744 and PA1535 and foaB [PA3013] and PA5188) or PA0744 and (PA1535 and faoA [PA3014] and PA3454) or (PA0744 and PA1535 and PA3454 and PA5188) or PA0744 and (PA1737 and PA2550 and PA2940) or PA0744 and (PA1737 and PA2550 and foaB [PA3013]) or PA0744 and (PA1737 and PA2550 and PA3454) or PA0744 and (PA1737 and PA2815 and PA2940) or PA0744 and (PA1737 and PA2815 and foaB [PA3013]) or PA0744 and (PA1737 and PA2815 and PA3454) or PA0744 and (PA1737 and PA2940 and PA4435) or PA0744 and (PA1737 and PA2940 and PA4994) or PA0744 and (PA1737 and foaB [PA3013] and PA4435) or PA0744 and (PA1737 and foaB [PA3013] and PA4994) or PA0744 and (PA1737 and PA3454 and PA4435) or PA0744 and (PA1737 and PA3454 and PA4994) or PA0744 and (PA2550 and PA2940 and faoA [PA3014]) or (PA0744 and PA2550 and PA2940 and PA5188) or PA0744 and (PA2550 and foaB [PA3013] and faoA [PA3014]) or (PA0744 and PA2550 and foaB [PA3013] and PA5188) or PA0744 and (PA2550 and faoA [PA3014] and PA3454) or (PA0744 and PA2550 and PA3454 and PA5188) or PA0744 and (PA2815 and PA2940 and faoA [PA3014]) or (PA0744 and PA2815 and PA2940 and PA5188) or PA0744 and (PA2815 and foaB [PA3013] and faoA [PA3014]) or (PA0744 and PA2815 and foaB [PA3013] and PA5188) or PA0744 and (PA2815 and faoA [PA3014] and PA3454) or (PA0744 and PA2815 and PA3454 and PA5188) or PA0744 and (PA2940 and faoA [PA3014] and PA4435) or PA0744 and (PA2940 and faoA [PA3014] and PA4994) or (PA0744 and PA2940 and PA4435 and PA5188) or (PA0744 and PA2940 and PA4994 and PA5188) or PA0744 and (foaB [PA3013] and faoA [PA3014] and PA4435) or PA0744 and (foaB [PA3013] and faoA [PA3014] and PA4994) or (PA0744 and foaB [PA3013] and PA4435 and PA5188) or (PA0744 and foaB [PA3013] and PA4994 and PA5188) or PA0744 and (faoA [PA3014] and PA3454 and PA4435) or PA0744 and (faoA [PA3014] and PA3454 and PA4994) or (PA0744 and PA3454 and PA4435 and PA5188) or (PA0744 and PA3454 and PA4994 and PA5188) or PA0745 and (PA0879 and PA1737 and PA2940) or PA0745 and (PA0879 and PA1737 and foaB [PA3013]) or PA0745 and (PA0879 and PA1737 and PA3454) or PA0745 and (PA0879 and PA2940 and faoA [PA3014]) or (PA0745 and PA0879 and PA2940 and PA5188) or PA0745 and (PA0879 and foaB [PA3013] and faoA [PA3014]) or (PA0745 and PA0879 and foaB [PA3013] and PA5188) or PA0745 and (PA0879 and faoA [PA3014] and PA3454) or (PA0745 and PA0879 and PA3454 and PA5188) or PA0745 and (PA1187 and PA1737 and PA2940) or PA0745 and (PA1187 and PA1737 and foaB [PA3013]) or PA0745 and (PA1187 and PA1737 and PA3454) or PA0745 and (PA1187 and PA2940 and faoA [PA3014]) or (PA0745 and PA1187 and PA2940 and PA5188) or PA0745 and (PA1187 and foaB [PA3013] and faoA [PA3014]) or (PA0745 and PA1187 and foaB [PA3013] and PA5188) or PA0745 and (PA1187 and faoA [PA3014] and PA3454) or (PA0745 and PA1187 and PA3454 and PA5188) or PA0745 and (PA1535 and PA1737 and PA2940) or PA0745 and (PA1535 and PA1737 and foaB [PA3013]) or PA0745 and (PA1535 and PA1737 and PA3454) or PA0745 and (PA1535 and PA2940 and faoA [PA3014]) or (PA0745 and PA1535 and PA2940 and PA5188) or PA0745 and (PA1535 and foaB [PA3013] and faoA [PA3014]) or (PA0745 and PA1535 and foaB [PA3013] and PA5188) or PA0745 and (PA1535 and faoA [PA3014] and PA3454) or (PA0745 and PA1535 and PA3454 and PA5188) or PA0745 and (PA1737 and PA2550 and PA2940) or PA0745 and (PA1737 and PA2550 and foaB [PA3013]) or PA0745 and (PA1737 and PA2550 and PA3454) or PA0745 and (PA1737 and PA2815 and PA2940) or PA0745 and (PA1737 and PA2815 and foaB [PA3013]) or PA0745 and (PA1737 and PA2815 and PA3454) or PA0745 and (PA1737 and PA2940 and PA4435) or PA0745 and (PA1737 and PA2940 and PA4994) or PA0745 and (PA1737 and foaB [PA3013] and PA4435) or PA0745 and (PA1737 and foaB [PA3013] and PA4994) or PA0745 and (PA1737 and PA3454 and PA4435) or PA0745 and (PA1737 and PA3454 and PA4994) or PA0745 and (PA2550 and PA2940 and faoA [PA3014]) or (PA0745 and PA2550 and PA2940 and PA5188) or PA0745 and (PA2550 and foaB [PA3013] and faoA [PA3014]) or (PA0745 and PA2550 and foaB [PA3013] and PA5188) or PA0745 and (PA2550 and faoA [PA3014] and PA3454) or (PA0745 and PA2550 and PA3454 and PA5188) or PA0745 and (PA2815 and PA2940 and faoA [PA3014]) or (PA0745 and PA2815 and PA2940 and PA5188) or PA0745 and (PA2815 and foaB [PA3013] and faoA [PA3014]) or (PA0745 and PA2815 and foaB [PA3013] and PA5188) or PA0745 and (PA2815 and faoA [PA3014] and PA3454) or (PA0745 and PA2815 and PA3454 and PA5188) or PA0745 and (PA2940 and faoA [PA3014] and PA4435) or PA0745 and (PA2940 and faoA [PA3014] and PA4994) or (PA0745 and PA2940 and PA4435 and PA5188) or (PA0745 and PA2940 and PA4994 and PA5188) or PA0745 and (foaB [PA3013] and faoA [PA3014] and PA4435) or PA0745 and (foaB [PA3013] and faoA [PA3014] and PA4994) or (PA0745 and foaB [PA3013] and PA4435 and PA5188) or (PA0745 and foaB [PA3013] and PA4994 and PA5188) or PA0745 and (faoA [PA3014] and PA3454 and PA4435) or PA0745 and (faoA [PA3014] and PA3454 and PA4994) or (PA0745 and PA3454 and PA4435 and PA5188) or (PA0745 and PA3454 and PA4994 and PA5188) or (PA0879 and PA1021 and PA1737 and PA2940) or (PA0879 and PA1021 and PA1737 and foaB [PA3013]) or (PA0879 and PA1021 and PA1737 and PA3454) or (PA0879 and PA1021 and PA2940 and faoA [PA3014]) or (PA0879 and PA1021 and PA2940 and PA5188) or (PA0879 and PA1021 and foaB [PA3013] and faoA [PA3014]) or (PA0879 and PA1021 and foaB [PA3013] and PA5188) or (PA0879 and PA1021 and faoA [PA3014] and PA3454) or (PA0879 and PA1021 and PA3454 and PA5188) or (PA0879 and PA1240 and PA1737 and PA2940) or (PA0879 and PA1240 and PA1737 and foaB [PA3013]) or (PA0879 and PA1240 and PA1737 and PA3454) or (PA0879 and PA1240 and PA2940 and faoA [PA3014]) or (PA0879 and PA1240 and PA2940 and PA5188) or (PA0879 and PA1240 and foaB [PA3013] and faoA [PA3014]) or (PA0879 and PA1240 and foaB [PA3013] and PA5188) or (PA0879 and PA1240 and faoA [PA3014] and PA3454) or (PA0879 and PA1240 and PA3454 and PA5188) or (PA0879 and PA1629 and PA1737 and PA2940) or (PA0879 and PA1629 and PA1737 and foaB [PA3013]) or (PA0879 and PA1629 and PA1737 and PA3454) or (PA0879 and PA1629 and PA2940 and faoA [PA3014]) or (PA0879 and PA1629 and PA2940 and PA5188) or (PA0879 and PA1629 and foaB [PA3013] and faoA [PA3014]) or (PA0879 and PA1629 and foaB [PA3013] and PA5188) or (PA0879 and PA1629 and faoA [PA3014] and PA3454) or (PA0879 and PA1629 and PA3454 and PA5188) or (PA0879 and PA1737 and PA1748 and PA2940) or (PA0879 and PA1737 and PA1748 and foaB [PA3013]) or (PA0879 and PA1737 and PA1748 and PA3454) or (PA0879 and PA1737 and PA1821 and PA2940) or (PA0879 and PA1737 and PA1821 and foaB [PA3013]) or (PA0879 and PA1737 and PA1821 and PA3454) or (PA0879 and PA1737 and PA2767 and PA2940) or (PA0879 and PA1737 and PA2767 and foaB [PA3013]) or (PA0879 and PA1737 and PA2767 and PA3454) or (PA0879 and PA1737 and PA2841 and PA2940) or (PA0879 and PA1737 and PA2841 and foaB [PA3013]) or (PA0879 and PA1737 and PA2841 and PA3454) or (PA0879 and PA1737 and PA2940) and faoA [PA3014] or (PA0879 and PA1737 and PA2940) and PA3426 or (PA0879 and PA1737 and PA2940) and PA4330 or (PA0879 and PA1737 and PA2940) and PA5188 or (PA0879 and PA1737 and foaB [PA3013]) and faoA [PA3014] or (PA0879 and PA1737 and foaB [PA3013]) and PA3426 or (PA0879 and PA1737 and foaB [PA3013]) and PA4330 or (PA0879 and PA1737 and foaB [PA3013]) and PA5188 or (PA0879 and PA1737 and faoA [PA3014] and PA3454) or (PA0879 and PA1737 and PA3426 and PA3454) or (PA0879 and PA1737 and PA3454) and PA4330 or (PA0879 and PA1737 and PA3454) and PA5188 or (PA0879 and PA1748 and PA2940 and faoA [PA3014]) or (PA0879 and PA1748 and PA2940 and PA5188) or (PA0879 and PA1748 and foaB [PA3013] and faoA [PA3014]) or (PA0879 and PA1748 and foaB [PA3013] and PA5188) or (PA0879 and PA1748 and faoA [PA3014] and PA3454) or (PA0879 and PA1748 and PA3454 and PA5188) or (PA0879 and PA1821 and PA2940 and faoA [PA3014]) or (PA0879 and PA1821 and PA2940 and PA5188) or (PA0879 and PA1821 and foaB [PA3013] and faoA [PA3014]) or (PA0879 and PA1821 and foaB [PA3013] and PA5188) or (PA0879 and PA1821 and faoA [PA3014] and PA3454) or (PA0879 and PA1821 and PA3454 and PA5188) or (PA0879 and PA2767 and PA2940 and faoA [PA3014]) or (PA0879 and PA2767 and PA2940 and PA5188) or (PA0879 and PA2767 and foaB [PA3013] and faoA [PA3014]) or (PA0879 and PA2767 and foaB [PA3013] and PA5188) or (PA0879 and PA2767 and faoA [PA3014] and PA3454) or (PA0879 and PA2767 and PA3454 and PA5188) or (PA0879 and PA2841 and PA2940 and faoA [PA3014]) or (PA0879 and PA2841 and PA2940 and PA5188) or (PA0879 and PA2841 and foaB [PA3013] and faoA [PA3014]) or (PA0879 and PA2841 and foaB [PA3013] and PA5188) or (PA0879 and PA2841 and faoA [PA3014] and PA3454) or (PA0879 and PA2841 and PA3454 and PA5188) or (PA0879 and PA2940 and faoA [PA3014]) and PA3426 or (PA0879 and PA2940 and faoA [PA3014]) and PA4330 or (PA0879 and PA2940 and faoA [PA3014]) and PA5188 or (PA0879 and PA2940 and PA3426 and PA5188) or (PA0879 and PA2940 and PA4330 and PA5188) or (PA0879 and foaB [PA3013] and faoA [PA3014]) and PA3426 or (PA0879 and foaB [PA3013] and faoA [PA3014]) and PA4330 or (PA0879 and foaB [PA3013] and faoA [PA3014]) and PA5188 or (PA0879 and foaB [PA3013] and PA3426 and PA5188) or (PA0879 and foaB [PA3013] and PA4330 and PA5188) or (PA0879 and faoA [PA3014] and PA3426 and PA3454) or (PA0879 and faoA [PA3014] and PA3454) and PA4330 or (PA0879 and faoA [PA3014] and PA3454) and PA5188 or (PA0879 and PA3426 and PA3454 and PA5188) or (PA0879 and PA3454 and PA4330 and PA5188) or PA1021 and (PA1187 and PA1737 and PA2940) or PA1021 and (PA1187 and PA1737 and foaB [PA3013]) or PA1021 and (PA1187 and PA1737 and PA3454) or PA1021 and (PA1187 and PA2940 and faoA [PA3014]) or (PA1021 and PA1187 and PA2940 and PA5188) or PA1021 and (PA1187 and foaB [PA3013] and faoA [PA3014]) or (PA1021 and PA1187 and foaB [PA3013] and PA5188) or PA1021 and (PA1187 and faoA [PA3014] and PA3454) or (PA1021 and PA1187 and PA3454 and PA5188) or PA1021 and (PA1535 and PA1737 and PA2940) or PA1021 and (PA1535 and PA1737 and foaB [PA3013]) or PA1021 and (PA1535 and PA1737 and PA3454) or PA1021 and (PA1535 and PA2940 and faoA [PA3014]) or (PA1021 and PA1535 and PA2940 and PA5188) or PA1021 and (PA1535 and foaB [PA3013] and faoA [PA3014]) or (PA1021 and PA1535 and foaB [PA3013] and PA5188) or PA1021 and (PA1535 and faoA [PA3014] and PA3454) or (PA1021 and PA1535 and PA3454 and PA5188) or PA1021 and (PA1737 and PA2550 and PA2940) or PA1021 and (PA1737 and PA2550 and foaB [PA3013]) or PA1021 and (PA1737 and PA2550 and PA3454) or PA1021 and (PA1737 and PA2815 and PA2940) or PA1021 and (PA1737 and PA2815 and foaB [PA3013]) or PA1021 and (PA1737 and PA2815 and PA3454) or PA1021 and (PA1737 and PA2940 and PA4435) or PA1021 and (PA1737 and PA2940 and PA4994) or PA1021 and (PA1737 and foaB [PA3013] and PA4435) or PA1021 and (PA1737 and foaB [PA3013] and PA4994) or PA1021 and (PA1737 and PA3454 and PA4435) or PA1021 and (PA1737 and PA3454 and PA4994) or PA1021 and (PA2550 and PA2940 and faoA [PA3014]) or (PA1021 and PA2550 and PA2940 and PA5188) or PA1021 and (PA2550 and foaB [PA3013] and faoA [PA3014]) or (PA1021 and PA2550 and foaB [PA3013] and PA5188) or PA1021 and (PA2550 and faoA [PA3014] and PA3454) or (PA1021 and PA2550 and PA3454 and PA5188) or PA1021 and (PA2815 and PA2940 and faoA [PA3014]) or (PA1021 and PA2815 and PA2940 and PA5188) or PA1021 and (PA2815 and foaB [PA3013] and faoA [PA3014]) or (PA1021 and PA2815 and foaB [PA3013] and PA5188) or PA1021 and (PA2815 and faoA [PA3014] and PA3454) or (PA1021 and PA2815 and PA3454 and PA5188) or PA1021 and (PA2940 and faoA [PA3014] and PA4435) or PA1021 and (PA2940 and faoA [PA3014] and PA4994) or (PA1021 and PA2940 and PA4435 and PA5188) or (PA1021 and PA2940 and PA4994 and PA5188) or PA1021 and (foaB [PA3013] and faoA [PA3014] and PA4435) or PA1021 and (foaB [PA3013] and faoA [PA3014] and PA4994) or (PA1021 and foaB [PA3013] and PA4435 and PA5188) or (PA1021 and foaB [PA3013] and PA4994 and PA5188) or PA1021 and (faoA [PA3014] and PA3454 and PA4435) or PA1021 and (faoA [PA3014] and PA3454 and PA4994) or (PA1021 and PA3454 and PA4435 and PA5188) or (PA1021 and PA3454 and PA4994 and PA5188) or (PA1187 and PA1240 and PA1737 and PA2940) or (PA1187 and PA1240 and PA1737 and foaB [PA3013]) or (PA1187 and PA1240 and PA1737 and PA3454) or (PA1187 and PA1240 and PA2940 and faoA [PA3014]) or (PA1187 and PA1240 and PA2940 and PA5188) or (PA1187 and PA1240 and foaB [PA3013] and faoA [PA3014]) or (PA1187 and PA1240 and foaB [PA3013] and PA5188) or (PA1187 and PA1240 and faoA [PA3014] and PA3454) or (PA1187 and PA1240 and PA3454 and PA5188) or (PA1187 and PA1629 and PA1737 and PA2940) or (PA1187 and PA1629 and PA1737 and foaB [PA3013]) or (PA1187 and PA1629 and PA1737 and PA3454) or (PA1187 and PA1629 and PA2940 and faoA [PA3014]) or (PA1187 and PA1629 and PA2940 and PA5188) or (PA1187 and PA1629 and foaB [PA3013] and faoA [PA3014]) or (PA1187 and PA1629 and foaB [PA3013] and PA5188) or (PA1187 and PA1629 and faoA [PA3014] and PA3454) or (PA1187 and PA1629 and PA3454 and PA5188) or (PA1187 and PA1737 and PA1748 and PA2940) or (PA1187 and PA1737 and PA1748 and foaB [PA3013]) or (PA1187 and PA1737 and PA1748 and PA3454) or (PA1187 and PA1737 and PA1821 and PA2940) or (PA1187 and PA1737 and PA1821 and foaB [PA3013]) or (PA1187 and PA1737 and PA1821 and PA3454) or (PA1187 and PA1737 and PA2767 and PA2940) or (PA1187 and PA1737 and PA2767 and foaB [PA3013]) or (PA1187 and PA1737 and PA2767 and PA3454) or (PA1187 and PA1737 and PA2841 and PA2940) or (PA1187 and PA1737 and PA2841 and foaB [PA3013]) or (PA1187 and PA1737 and PA2841 and PA3454) or (PA1187 and PA1737 and PA2940) and faoA [PA3014] or (PA1187 and PA1737 and PA2940) and PA3426 or (PA1187 and PA1737 and PA2940) and PA4330 or (PA1187 and PA1737 and PA2940) and PA5188 or (PA1187 and PA1737 and foaB [PA3013]) and faoA [PA3014] or (PA1187 and PA1737 and foaB [PA3013]) and PA3426 or (PA1187 and PA1737 and foaB [PA3013]) and PA4330 or (PA1187 and PA1737 and foaB [PA3013]) and PA5188 or (PA1187 and PA1737 and faoA [PA3014] and PA3454) or (PA1187 and PA1737 and PA3426 and PA3454) or (PA1187 and PA1737 and PA3454) and PA4330 or (PA1187 and PA1737 and PA3454) and PA5188 or (PA1187 and PA1748 and PA2940 and faoA [PA3014]) or (PA1187 and PA1748 and PA2940 and PA5188) or (PA1187 and PA1748 and foaB [PA3013] and faoA [PA3014]) or (PA1187 and PA1748 and foaB [PA3013] and PA5188) or (PA1187 and PA1748 and faoA [PA3014] and PA3454) or (PA1187 and PA1748 and PA3454 and PA5188) or (PA1187 and PA1821 and PA2940 and faoA [PA3014]) or (PA1187 and PA1821 and PA2940 and PA5188) or (PA1187 and PA1821 and foaB [PA3013] and faoA [PA3014]) or (PA1187 and PA1821 and foaB [PA3013] and PA5188) or (PA1187 and PA1821 and faoA [PA3014] and PA3454) or (PA1187 and PA1821 and PA3454 and PA5188) or (PA1187 and PA2767 and PA2940 and faoA [PA3014]) or (PA1187 and PA2767 and PA2940 and PA5188) or (PA1187 and PA2767 and foaB [PA3013] and faoA [PA3014]) or (PA1187 and PA2767 and foaB [PA3013] and PA5188) or (PA1187 and PA2767 and faoA [PA3014] and PA3454) or (PA1187 and PA2767 and PA3454 and PA5188) or (PA1187 and PA2841 and PA2940 and faoA [PA3014]) or (PA1187 and PA2841 and PA2940 and PA5188) or (PA1187 and PA2841 and foaB [PA3013] and faoA [PA3014]) or (PA1187 and PA2841 and foaB [PA3013] and PA5188) or (PA1187 and PA2841 and faoA [PA3014] and PA3454) or (PA1187 and PA2841 and PA3454 and PA5188) or (PA1187 and PA2940 and faoA [PA3014]) and PA3426 or (PA1187 and PA2940 and faoA [PA3014]) and PA4330 or (PA1187 and PA2940 and faoA [PA3014]) and PA5188 or (PA1187 and PA2940 and PA3426 and PA5188) or (PA1187 and PA2940 and PA4330 and PA5188) or (PA1187 and foaB [PA3013] and faoA [PA3014]) and PA3426 or (PA1187 and foaB [PA3013] and faoA [PA3014]) and PA4330 or (PA1187 and foaB [PA3013] and faoA [PA3014]) and PA5188 or (PA1187 and foaB [PA3013] and PA3426 and PA5188) or (PA1187 and foaB [PA3013] and PA4330 and PA5188) or (PA1187 and faoA [PA3014] and PA3426 and PA3454) or (PA1187 and faoA [PA3014] and PA3454) and PA4330 or (PA1187 and faoA [PA3014] and PA3454) and PA5188 or (PA1187 and PA3426 and PA3454 and PA5188) or (PA1187 and PA3454 and PA4330 and PA5188) or PA1240 and (PA1535 and PA1737 and PA2940) or PA1240 and (PA1535 and PA1737 and foaB [PA3013]) or PA1240 and (PA1535 and PA1737 and PA3454) or PA1240 and (PA1535 and PA2940 and faoA [PA3014]) or (PA1240 and PA1535 and PA2940 and PA5188) or PA1240 and (PA1535 and foaB [PA3013] and faoA [PA3014]) or (PA1240 and PA1535 and foaB [PA3013] and PA5188) or PA1240 and (PA1535 and faoA [PA3014] and PA3454) or (PA1240 and PA1535 and PA3454 and PA5188) or PA1240 and (PA1737 and PA2550 and PA2940) or PA1240 and (PA1737 and PA2550 and foaB [PA3013]) or PA1240 and (PA1737 and PA2550 and PA3454) or PA1240 and (PA1737 and PA2815 and PA2940) or PA1240 and (PA1737 and PA2815 and foaB [PA3013]) or PA1240 and (PA1737 and PA2815 and PA3454) or PA1240 and (PA1737 and PA2940 and PA4435) or PA1240 and (PA1737 and PA2940 and PA4994) or PA1240 and (PA1737 and foaB [PA3013] and PA4435) or PA1240 and (PA1737 and foaB [PA3013] and PA4994) or PA1240 and (PA1737 and PA3454 and PA4435) or PA1240 and (PA1737 and PA3454 and PA4994) or PA1240 and (PA2550 and PA2940 and faoA [PA3014]) or (PA1240 and PA2550 and PA2940 and PA5188) or PA1240 and (PA2550 and foaB [PA3013] and faoA [PA3014]) or (PA1240 and PA2550 and foaB [PA3013] and PA5188) or PA1240 and (PA2550 and faoA [PA3014] and PA3454) or (PA1240 and PA2550 and PA3454 and PA5188) or PA1240 and (PA2815 and PA2940 and faoA [PA3014]) or (PA1240 and PA2815 and PA2940 and PA5188) or PA1240 and (PA2815 and foaB [PA3013] and faoA [PA3014]) or (PA1240 and PA2815 and foaB [PA3013] and PA5188) or PA1240 and (PA2815 and faoA [PA3014] and PA3454) or (PA1240 and PA2815 and PA3454 and PA5188) or PA1240 and (PA2940 and faoA [PA3014] and PA4435) or PA1240 and (PA2940 and faoA [PA3014] and PA4994) or (PA1240 and PA2940 and PA4435 and PA5188) or (PA1240 and PA2940 and PA4994 and PA5188) or PA1240 and (foaB [PA3013] and faoA [PA3014] and PA4435) or PA1240 and (foaB [PA3013] and faoA [PA3014] and PA4994) or (PA1240 and foaB [PA3013] and PA4435 and PA5188) or (PA1240 and foaB [PA3013] and PA4994 and PA5188) or PA1240 and (faoA [PA3014] and PA3454 and PA4435) or PA1240 and (faoA [PA3014] and PA3454 and PA4994) or (PA1240 and PA3454 and PA4435 and PA5188) or (PA1240 and PA3454 and PA4994 and PA5188) or (PA1535 and PA1629 and PA1737 and PA2940) or (PA1535 and PA1629 and PA1737 and foaB [PA3013]) or (PA1535 and PA1629 and PA1737 and PA3454) or (PA1535 and PA1629 and PA2940 and faoA [PA3014]) or (PA1535 and PA1629 and PA2940 and PA5188) or (PA1535 and PA1629 and foaB [PA3013] and faoA [PA3014]) or (PA1535 and PA1629 and foaB [PA3013] and PA5188) or (PA1535 and PA1629 and faoA [PA3014] and PA3454) or (PA1535 and PA1629 and PA3454 and PA5188) or (PA1535 and PA1737 and PA1748 and PA2940) or (PA1535 and PA1737 and PA1748 and foaB [PA3013]) or (PA1535 and PA1737 and PA1748 and PA3454) or (PA1535 and PA1737 and PA1821 and PA2940) or (PA1535 and PA1737 and PA1821 and foaB [PA3013]) or (PA1535 and PA1737 and PA1821 and PA3454) or (PA1535 and PA1737 and PA2767 and PA2940) or (PA1535 and PA1737 and PA2767 and foaB [PA3013]) or (PA1535 and PA1737 and PA2767 and PA3454) or (PA1535 and PA1737 and PA2841 and PA2940) or (PA1535 and PA1737 and PA2841 and foaB [PA3013]) or (PA1535 and PA1737 and PA2841 and PA3454) or (PA1535 and PA1737 and PA2940) and faoA [PA3014] or (PA1535 and PA1737 and PA2940) and PA3426 or (PA1535 and PA1737 and PA2940) and PA4330 or (PA1535 and PA1737 and PA2940) and PA5188 or (PA1535 and PA1737 and foaB [PA3013]) and faoA [PA3014] or (PA1535 and PA1737 and foaB [PA3013]) and PA3426 or (PA1535 and PA1737 and foaB [PA3013]) and PA4330 or (PA1535 and PA1737 and foaB [PA3013]) and PA5188 or (PA1535 and PA1737 and faoA [PA3014] and PA3454) or (PA1535 and PA1737 and PA3426 and PA3454) or (PA1535 and PA1737 and PA3454) and PA4330 or (PA1535 and PA1737 and PA3454) and PA5188 or (PA1535 and PA1748 and PA2940 and faoA [PA3014]) or (PA1535 and PA1748 and PA2940 and PA5188) or (PA1535 and PA1748 and foaB [PA3013] and faoA [PA3014]) or (PA1535 and PA1748 and foaB [PA3013] and PA5188) or (PA1535 and PA1748 and faoA [PA3014] and PA3454) or (PA1535 and PA1748 and PA3454 and PA5188) or (PA1535 and PA1821 and PA2940 and faoA [PA3014]) or (PA1535 and PA1821 and PA2940 and PA5188) or (PA1535 and PA1821 and foaB [PA3013] and faoA [PA3014]) or (PA1535 and PA1821 and foaB [PA3013] and PA5188) or (PA1535 and PA1821 and faoA [PA3014] and PA3454) or (PA1535 and PA1821 and PA3454 and PA5188) or (PA1535 and PA2767 and PA2940 and faoA [PA3014]) or (PA1535 and PA2767 and PA2940 and PA5188) or (PA1535 and PA2767 and foaB [PA3013] and faoA [PA3014]) or (PA1535 and PA2767 and foaB [PA3013] and PA5188) or (PA1535 and PA2767 and faoA [PA3014] and PA3454) or (PA1535 and PA2767 and PA3454 and PA5188) or (PA1535 and PA2841 and PA2940 and faoA [PA3014]) or (PA1535 and PA2841 and PA2940 and PA5188) or (PA1535 and PA2841 and foaB [PA3013] and faoA [PA3014]) or (PA1535 and PA2841 and foaB [PA3013] and PA5188) or (PA1535 and PA2841 and faoA [PA3014] and PA3454) or (PA1535 and PA2841 and PA3454 and PA5188) or (PA1535 and PA2940 and faoA [PA3014]) and PA3426 or (PA1535 and PA2940 and faoA [PA3014]) and PA4330 or (PA1535 and PA2940 and faoA [PA3014]) and PA5188 or (PA1535 and PA2940 and PA3426 and PA5188) or (PA1535 and PA2940 and PA4330 and PA5188) or (PA1535 and foaB [PA3013] and faoA [PA3014]) and PA3426 or (PA1535 and foaB [PA3013] and faoA [PA3014]) and PA4330 or (PA1535 and foaB [PA3013] and faoA [PA3014]) and PA5188 or (PA1535 and foaB [PA3013] and PA3426 and PA5188) or (PA1535 and foaB [PA3013] and PA4330 and PA5188) or (PA1535 and faoA [PA3014] and PA3426 and PA3454) or (PA1535 and faoA [PA3014] and PA3454) and PA4330 or (PA1535 and faoA [PA3014] and PA3454) and PA5188 or (PA1535 and PA3426 and PA3454 and PA5188) or (PA1535 and PA3454 and PA4330 and PA5188) or PA1629 and (PA1737 and PA2550 and PA2940) or PA1629 and (PA1737 and PA2550 and foaB [PA3013]) or PA1629 and (PA1737 and PA2550 and PA3454) or PA1629 and (PA1737 and PA2815 and PA2940) or PA1629 and (PA1737 and PA2815 and foaB [PA3013]) or PA1629 and (PA1737 and PA2815 and PA3454) or PA1629 and (PA1737 and PA2940 and PA4435) or PA1629 and (PA1737 and PA2940 and PA4994) or PA1629 and (PA1737 and foaB [PA3013] and PA4435) or PA1629 and (PA1737 and foaB [PA3013] and PA4994) or PA1629 and (PA1737 and PA3454 and PA4435) or PA1629 and (PA1737 and PA3454 and PA4994) or PA1629 and (PA2550 and PA2940 and faoA [PA3014]) or (PA1629 and PA2550 and PA2940 and PA5188) or PA1629 and (PA2550 and foaB [PA3013] and faoA [PA3014]) or (PA1629 and PA2550 and foaB [PA3013] and PA5188) or PA1629 and (PA2550 and faoA [PA3014] and PA3454) or (PA1629 and PA2550 and PA3454 and PA5188) or PA1629 and (PA2815 and PA2940 and faoA [PA3014]) or (PA1629 and PA2815 and PA2940 and PA5188) or PA1629 and (PA2815 and foaB [PA3013] and faoA [PA3014]) or (PA1629 and PA2815 and foaB [PA3013] and PA5188) or PA1629 and (PA2815 and faoA [PA3014] and PA3454) or (PA1629 and PA2815 and PA3454 and PA5188) or PA1629 and (PA2940 and faoA [PA3014] and PA4435) or PA1629 and (PA2940 and faoA [PA3014] and PA4994) or (PA1629 and PA2940 and PA4435 and PA5188) or (PA1629 and PA2940 and PA4994 and PA5188) or PA1629 and (foaB [PA3013] and faoA [PA3014] and PA4435) or PA1629 and (foaB [PA3013] and faoA [PA3014] and PA4994) or (PA1629 and foaB [PA3013] and PA4435 and PA5188) or (PA1629 and foaB [PA3013] and PA4994 and PA5188) or PA1629 and (faoA [PA3014] and PA3454 and PA4435) or PA1629 and (faoA [PA3014] and PA3454 and PA4994) or (PA1629 and PA3454 and PA4435 and PA5188) or (PA1629 and PA3454 and PA4994 and PA5188) or (PA1737 and PA1748 and PA2550 and PA2940) or (PA1737 and PA1748 and PA2550 and foaB [PA3013]) or (PA1737 and PA1748 and PA2550 and PA3454) or (PA1737 and PA1748 and PA2815 and PA2940) or (PA1737 and PA1748 and PA2815 and foaB [PA3013]) or (PA1737 and PA1748 and PA2815 and PA3454) or (PA1737 and PA1748 and PA2940 and PA4435) or (PA1737 and PA1748 and PA2940 and PA4994) or (PA1737 and PA1748 and foaB [PA3013] and PA4435) or (PA1737 and PA1748 and foaB [PA3013] and PA4994) or (PA1737 and PA1748 and PA3454 and PA4435) or (PA1737 and PA1748 and PA3454 and PA4994) or (PA1737 and PA1821 and PA2550 and PA2940) or (PA1737 and PA1821 and PA2550 and foaB [PA3013]) or (PA1737 and PA1821 and PA2550 and PA3454) or (PA1737 and PA1821 and PA2815 and PA2940) or (PA1737 and PA1821 and PA2815 and foaB [PA3013]) or (PA1737 and PA1821 and PA2815 and PA3454) or (PA1737 and PA1821 and PA2940 and PA4435) or (PA1737 and PA1821 and PA2940 and PA4994) or (PA1737 and PA1821 and foaB [PA3013] and PA4435) or (PA1737 and PA1821 and foaB [PA3013] and PA4994) or (PA1737 and PA1821 and PA3454 and PA4435) or (PA1737 and PA1821 and PA3454 and PA4994) or (PA1737 and PA2550 and PA2767 and PA2940) or (PA1737 and PA2550 and PA2767 and foaB [PA3013]) or (PA1737 and PA2550 and PA2767 and PA3454) or (PA1737 and PA2550 and PA2841 and PA2940) or (PA1737 and PA2550 and PA2841 and foaB [PA3013]) or (PA1737 and PA2550 and PA2841 and PA3454) or (PA1737 and PA2550 and PA2940) and faoA [PA3014] or (PA1737 and PA2550 and PA2940) and PA3426 or (PA1737 and PA2550 and PA2940) and PA4330 or (PA1737 and PA2550 and PA2940) and PA5188 or (PA1737 and PA2550 and foaB [PA3013]) and faoA [PA3014] or (PA1737 and PA2550 and foaB [PA3013]) and PA3426 or (PA1737 and PA2550 and foaB [PA3013]) and PA4330 or (PA1737 and PA2550 and foaB [PA3013]) and PA5188 or PA1737 and (PA2550 and faoA [PA3014] and PA3454) or (PA1737 and PA2550 and PA3426 and PA3454) or (PA1737 and PA2550 and PA3454) and PA4330 or (PA1737 and PA2550 and PA3454) and PA5188 or (PA1737 and PA2767 and PA2815 and PA2940) or (PA1737 and PA2767 and PA2815 and foaB [PA3013]) or (PA1737 and PA2767 and PA2815 and PA3454) or (PA1737 and PA2767 and PA2940 and PA4435) or (PA1737 and PA2767 and PA2940 and PA4994) or (PA1737 and PA2767 and foaB [PA3013] and PA4435) or (PA1737 and PA2767 and foaB [PA3013] and PA4994) or (PA1737 and PA2767 and PA3454 and PA4435) or (PA1737 and PA2767 and PA3454 and PA4994) or (PA1737 and PA2815 and PA2841 and PA2940) or (PA1737 and PA2815 and PA2841 and foaB [PA3013]) or (PA1737 and PA2815 and PA2841 and PA3454) or (PA1737 and PA2815 and PA2940) and faoA [PA3014] or (PA1737 and PA2815 and PA2940) and PA3426 or (PA1737 and PA2815 and PA2940) and PA4330 or (PA1737 and PA2815 and PA2940) and PA5188 or (PA1737 and PA2815 and foaB [PA3013]) and faoA [PA3014] or (PA1737 and PA2815 and foaB [PA3013]) and PA3426 or (PA1737 and PA2815 and foaB [PA3013]) and PA4330 or (PA1737 and PA2815 and foaB [PA3013]) and PA5188 or PA1737 and (PA2815 and faoA [PA3014] and

Subsystem: Fatty acid degradation